AGORA2 Streptococcus agalactiae ILRI112: Glutathione metabolism
Organism: Streptococcus agalactiae ILRI112
4 reactions and 4 genes.

- L-cysteinylglycine + H2O -> L-cysteine + Glycine in the cytosol. Alanyl Aminopeptidase (Cys-Gly) (EC 3.4.11.1, 3.4.11.2, 3.4.11.23, 3.4.13.-, 3.4.13.18), encoded by SAIL_9900 or SAIL_17610.
- ATP + L-cysteine + L-glutamate -> ADP + gamma-L-Glutamyl-L-cysteine + H+ + phosphate in the cytosol. Gamma-Glutamylcysteine Synthetase (EC 6.3.2.2), encoded by SAIL_18870.
- ATP + gamma-L-Glutamyl-L-cysteine + Glycine -> ADP + Reduced glutathione + H+ + phosphate in the cytosol. Glutathione Synthetase (EC 6.3.2.3), encoded by SAIL_18870.
- 2 Reduced glutathione + NADP+ <-> Oxidized glutathione + H+ + NADPH in the cytosol. glutathione disulfide reductase (EC 1.8.1.7), encoded by SAIL_14300.

Genes: SAIL_9900, SAIL_17610, SAIL_18870, SAIL_14300